One subsystem of Bifidobacterium longum infantis ATCC 15697 (SysBioengLab/iLR578), a genome-scale metabolic model of Bifidobacterium longum subsp. infantis: 12 reactions and 10 genes.

- N6-(1,2-Dicarboxyethyl)-AMP <=> AMP + Fumarate in the cytosol. adenylsuccinate lyase (EC 4.3.2.2), encoded by Blon_0681.
- (S)-2-[5-Amino-1-(5-phospho-D-ribosyl)imidazole-4-carboxamido]succinate <=> 5-Amino-1-(5-Phospho-D-ribosyl)imidazole-4-carboxamide + Fumarate in the cytosol. adenylosuccinate lyase (EC 4.3.2.2), encoded by Blon_0681.
- 10-Formyltetrahydrofolate + 5-Amino-1-(5-Phospho-D-ribosyl)imidazole-4-carboxamide <=> 5-Formamido-1-(5-phospho-D-ribosyl)imidazole-4-carboxamide + 5,6,7,8-Tetrahydrofolate in the cytosol. Phosphoribosylaminoimidazolecarboxamide Formyltransferase (EC 2.1.2.3), encoded by Blon_1164.
- H2O + IMP <=> 5-Formamido-1-(5-phospho-D-ribosyl)imidazole-4-carboxamide in the cytosol. IMP Cyclohydrolase (EC 2.1.2.3, 3.5.4.10), encoded by Blon_1164.
- L-glutamine + H2O + 5-Phospho-alpha-D-ribose 1-diphosphate => L-glutamate(1-) + Diphosphate + 5-Phospho-beta-D-ribosylamine in the cytosol. Glutamine Phosphoribosyldiphosphate Amidotransferase (EC 2.4.2.14), encoded by Blon_1958.
- ATP + Glycine + 5-Phospho-beta-D-ribosylamine => ADP + N1-(5-Phospho-D-ribosyl)glycinamide + H+ + phosphate in the cytosol. phosphoribosylglycinamide synthetase (EC 6.3.4.13), encoded by Blon_1960.
- 10-Formyltetrahydrofolate + N1-(5-Phospho-D-ribosyl)glycinamide => N2-Formyl-N1-(5-phospho-D-ribosyl)glycinamide + H+ + 5,6,7,8-Tetrahydrofolate in the cytosol. phosphoribosylglycinamide formyltransferase, irreversible (EC 2.1.2.2), encoded by Blon_1938.
- ATP + N2-Formyl-N1-(5-phospho-D-ribosyl)glycinamide + L-glutamine + H2O => ADP + 2-(Formamido)-N1-(5-phospho-D-ribosyl)acetamidine + L-glutamate(1-) + H+ + phosphate in the cytosol. Phosphoribosylformylglycinamidine Synthase (EC 6.3.5.3), encoded by Blon_1941.
- ATP + 2-(Formamido)-N1-(5-phospho-D-ribosyl)acetamidine => ADP + 5-amino-1-(5-phospho-D-ribosyl)imidazole + 2 H+ + phosphate in the cytosol. phosphoribosylaminoimidazole synthase (EC 6.3.3.1), encoded by Blon_1959.
- 5-amino-1-(5-phospho-D-ribosyl)imidazole + ATP + Bicarbonate => 5-amino-1-(5-phospho-D-ribosyl)imidazole-4-carboxylate + ADP + H+ + phosphate in the cytosol. Phosphoribosylaminoimidazole carboxylase (EC 4.1.1.21), encoded by Blon_1980 and Blon_1981.
- 5-amino-1-(5-phospho-D-ribosyl)imidazole-4-carboxylate + L-aspartate(1-) + ATP => (S)-2-[5-Amino-1-(5-phospho-D-ribosyl)imidazole-4-carboxamido]succinate + ADP + H+ + phosphate in the cytosol. phosphoribosylaminoimidazolesuccinocarboxamide synthase (EC 6.3.2.6), encoded by Blon_1940.
- ATP + Formate + N1-(5-Phospho-D-ribosyl)glycinamide => ADP + N2-Formyl-N1-(5-phospho-D-ribosyl)glycinamide + H+ + phosphate in the cytosol. GAR transformylase-T (EC 2.1.2.-), encoded by Blon_1938.

Subsystem: Purine synthesis